KBase model GCF_001278055.1: Inorganic Ion Transport and Metabolism
Organism: Desulfuromonas soudanensis
7 reactions and 15 genes.
The model file names no subsystems; reactions are grouped by the subsystem or pathway that their identifiers have in BiGG, VMH, KEGG or MetaCyc, so a group may be only a fragment of its pathway.

- H2O [cytosol] + ATP [cytosol] + Cd2+ [cytosol] → ADP [cytosol] + Phosphate [cytosol] + H+ [cytosol] + Cd2+ [extracellular space]. Cadmium-translocating P-type ATPase (EC 3.6.3.3, 3.6.3.46, 3.A.3.-.-), encoded by DSOUD_RS11325 and DSOUD_RS05835 and DSOUD_RS16115.
- H2O [cytosol] + ATP [cytosol] + Fe2+ [extracellular space] → ADP [cytosol] + Phosphate [cytosol] + H+ [cytosol] + Fe2+ [cytosol]. iron (II) transport via ABC system, encoded by DSOUD_RS06245.
- H2O [cytosol] + ATP [cytosol] + Phosphate [extracellular space] ⇌ ADP [cytosol] + 2 Phosphate [cytosol] + H+ [cytosol]. phosphate-transporting ATPase (EC 3.6.3.27, 3.A.1.7.-, 7.3.2.1), encoded by DSOUD_RS16195 and DSOUD_RS00350 and DSOUD_RS09770 and DSOUD_RS16305 and DSOUD_RS00345 and DSOUD_RS00340 and DSOUD_RS00335.
- H2O [cytosol] + ATP [cytosol] + Zn2+ [extracellular space] → ADP [cytosol] + Phosphate [cytosol] + Zn2+ [cytosol] + H+ [cytosol]. zinc transport via ABC system (EC 3.A.1.15.-, 7.2.2.s), encoded by DSOUD_RS12485 and DSOUD_RS12490 and DSOUD_RS12475.
- H2O [cytosol] + ATP [cytosol] + Sulfate [extracellular space] → ADP [cytosol] + Phosphate [cytosol] + Sulfate [cytosol] + H+ [cytosol]. sulfate-transporting ATPase (EC 3.6.3.25), encoded by DSOUD_RS07190.
- H2O [cytosol] + ATP [cytosol] + fe3 [extracellular space] → ADP [cytosol] + Phosphate [cytosol] + H+ [cytosol] + fe3 [cytosol]. ATP phosphohydrolase (ferric-ion-transporting) (EC 3.6.3.30, 7.2.2.e), no gene assigned.
- H2O [cytosol] + ATP [cytosol] + Hg2+ [cytosol] → ADP [cytosol] + Phosphate [cytosol] + H+ [cytosol] + Hg2+ [extracellular space]. Mercury (Hg+2) ABC transporter, encoded by DSOUD_RS11325 and DSOUD_RS05835 and DSOUD_RS16115.

Genes: DSOUD_RS11325, DSOUD_RS05835, DSOUD_RS16115, DSOUD_RS06245, DSOUD_RS16195, DSOUD_RS00350, DSOUD_RS09770, DSOUD_RS16305, DSOUD_RS00345, DSOUD_RS00340, DSOUD_RS00335, DSOUD_RS12485, DSOUD_RS12490, DSOUD_RS12475, DSOUD_RS07190